One subsystem of 1262898.0 (lanl/friendlyNets), a genome-scale metabolic model of Faecalibacterium sp. CAG:82: 11 reactions and 12 genes.
The model file names no subsystems; reactions are grouped by the subsystem or pathway that their identifiers have in BiGG, VMH, KEGG or MetaCyc, so a group may be only a fragment of its pathway.

reaction | equation | compartment | EC | gene rule | PMID
D-gluconate hydro-lyase (2-dehydro-3-deoxy-D-gluconate-forming) | GLCN → 2-keto-3-deoxygluconate + H2O | cytosol | 4.2.1.140, 4.2.1.39 | CDC28549.1 | -
ATP:2-dehydro-3-deoxy-D-gluconate 6-phosphotransferase | ATP + 2-keto-3-deoxygluconate → ADP + H+ + 2-Keto-3-deoxy-6-phosphogluconate | cytosol | 2.7.1.178, 2.7.1.45 | CDC30748.1 or CDC28747.1 | -
2-dehydro-3-deoxy-D-gluconate-6-phosphate D-glyceraldehyde-3-phosphate-lyase | 2-Keto-3-deoxy-6-phosphogluconate ⇌ Pyruvate + Glyceraldehyde3-phosphate | cytosol | 4.1.2.-, 4.1.2.14 | CDC28750.1 | -
sedoheptulose-7-phosphate:D-glyceraldehyde-3-phosphate glyceronetransferase | Sedoheptulose7-phosphate + Glyceraldehyde3-phosphate ⇌ D-fructose-6-phosphate + D-Erythrose4-phosphate | cytosol | 2.2.1.2 | CDC30003.1 | -
2-deoxy-D-ribose-5-phosphate acetaldehyde-lyase (D-glyceraldehyde-3-phosphate-forming) | deoxyribose-5-phosphate ⇌ Acetaldehyde + Glyceraldehyde3-phosphate | cytosol | 4.1.2.4 | CDC28701.1 | -
Sedoheptulose-7-phosphate:D-glyceraldehyde-3-phosphate glycolaldehyde transferase | Glyceraldehyde3-phosphate + Sedoheptulose7-phosphate ⇌ ribose-5-phosphate + D-Xylulose5-phosphate | cytosol | 2.2.1.1 | CDC30964.1 or CDC30966.1 | -
D-ribose-5-phosphate aldose-ketose-isomerase | ribose-5-phosphate ⇌ D-Ribulose5-phosphate | cytosol | 5.3.1.6 | CDC27424.1 | -
D-Ribulose-5-phosphate 3-epimerase | D-Ribulose5-phosphate ⇌ D-Xylulose5-phosphate | cytosol | 5.1.3.1 | CDC31039.1 | -
ATP:D-ribose-5-phosphate diphosphotransferase | ATP + ribose-5-phosphate ⇌ AMP + H+ + PRPP | cytosol | 2.7.6.1 | CDC29900.1 | -
ATP:D-ribose 5-phosphotransferase | D-Ribose + ATP → ADP + H+ + ribose-5-phosphate | cytosol | 2.7.1.15 | CDC30685.1 | -
Deoxyribokinase | ADP + H+ + deoxyribose-5-phosphate ⇌ Thyminose + ATP | cytosol | 2.7.1.15 | CDC30685.1 | -

Genes: CDC28549.1, CDC28750.1, CDC27424.1, CDC30685.1, CDC30748.1, CDC28747.1, CDC31039.1, CDC30003.1, CDC28701.1, CDC29900.1, CDC30964.1, CDC30966.1

Subsystem: Pentose phosphate pathway